Lysine biosynthesis in Clostridium taeniosporum
Subsystem of 394958.0 (lanl/friendlyNets), a genome-scale metabolic model of Clostridium taeniosporum. It holds 12 reactions and 10 genes.
The model file names no subsystems; reactions are grouped by the subsystem or pathway that their identifiers have in BiGG, VMH, KEGG or MetaCyc, so a group may be only a fragment of its pathway.

reaction | equation | compartment | EC | gene rule | PMID
rxn03086_c0: Acetyl-L,L-diaminopimelate aminotransferase | N-acetyl-LL-2,6-diaminopimelate + 2-Oxoglutarate <-> L-2-Acetamido-6-oxopimelate + L-Glutamate | cytosol | 2.6.1.- | WP_069680130.1 | -
rxn01972_c0: N6-Acetyl-LL-2,6-diaminoheptanedioate amidohydrolase | H2O + N-acetyl-LL-2,6-diaminopimelate <-> Acetate + LL-2,6-Diaminopimelate | cytosol | 3.5.1.47 | WP_069680352.1 | -
rxn01974_c0: LL-2,6-Diaminoheptanedioate 2-epimerase | LL-2,6-Diaminopimelate <-> meso-2,6-Diaminopimelate | cytosol | 5.1.1.7 | WP_069680068.1 | -
rxn02011_c0: UDP-N-acetylmuramoyl-L-alanyl-D-glutamate:(L)-meso-2,6-diaminoheptanedioate gamma-ligase (ADP-forming) | UDP-N-acetylmuramoyl-L-alanyl-D-glutamate + ATP + meso-2,6-Diaminopimelate -> ADP + Phosphate + H+ + UDP-N-acetylmuramoyl-L-alanyl-D-gamma-glutamyl-meso-2-6-diaminopimelate | cytosol | 6.3.2.13 | WP_069680085.1 | -
rxn03164_c0: UDP-N-acetylmuramoyl-L-alanyl-D-glutamyl-meso-2,6-diaminoheptanedioate:D-alanyl-D-alanine ligase(ADP-forming) | ATP + Ala-Ala + UDP-N-acetylmuramoyl-L-alanyl-D-gamma-glutamyl-meso-2-6-diaminopimelate -> ADP + Phosphate + H+ + UDP-N-acetylmuramoyl-L-alanyl-D-glutamyl-6-carboxy-L-lysyl-D-alanyl- D-alanine | cytosol | 6.3.2.10, 6.3.2.15 | WP_069680084.1 | -
rxn00313_c0: meso-2,6-diaminoheptanedioate carboxy-lyase (L-lysine-forming) | H+ + meso-2,6-Diaminopimelate -> CO2 + L-Lysine | cytosol | 4.1.1.20 | WP_069680745.1 | -
rxn40037_c0: L-aspartate-4-semialdehyde hydro-lyase [adding pyruvate and cyclizing; (2S,4S)-4-hydroxy-2,3,4,5-tetrahydrodipicolinate-forming] | Pyruvate + L-Aspartate4-semialdehyde <-> (2S,4S)-4-Hydroxy-2,3,4,5-tetrahydrodipicolinate + H2O + H+ | cytosol | 4.3.3.7 | WP_069680122.1 or WP_069680925.1 | -
rxn39452_c0: 2,3,4,5-tetrahydrodipicolinate:NADP+ 4-oxidoreductase | H2O + NADP + tetrahydrodipicolinate <-> NADPH + H+ + (2S,4S)-4-Hydroxy-2,3,4,5-tetrahydrodipicolinate | cytosol | - | WP_069680123.1 | -
rxn39451_c0: 2,3,4,5-tetrahydrodipicolinate:NAD+ 4-oxidoreductase | H2O + NAD + tetrahydrodipicolinate <-> NADH + H+ + (2S,4S)-4-Hydroxy-2,3,4,5-tetrahydrodipicolinate | cytosol | 1.17.1.8 | WP_069680123.1 | -
rxn03012_c0: rxn03012 | L-2-Amino-6-oxopimelate -> H2O + H+ + tetrahydrodipicolinate | cytosol | 3.5.99.- | - | -
rxn03030_c0: Acetyl-CoA:L-2,3,4,5-tetrahydrodipicolinate N2-acetyltransferase | tetrahydrodipicolinate + H2O + Acetyl-CoA -> CoA + L-2-Acetamido-6-oxopimelate | cytosol | 2.3.1.89 | WP_069680131.1 | -
rxn02929_c0: 2,3,4,5-Tetrahydrodipicolinate:NADP+ oxidoreductase | NADP + tetrahydrodipicolinate <-> NADPH + H+ + Dihydrodipicolinate | cytosol | 1.3.1.26 | WP_069680123.1 | -